One subsystem of Prevotella_stercorea_DSM_18206 (opencobra/cobratoolbox), a genome-scale metabolic model of Leyella stercorea DSM 18206: 15 reactions and 17 genes.

reaction | equation | compartment | EC | gene rule | PMID
carbamoyl-phosphate synthase (glutamine-hydrolysing) | Water + 2 ATP + Bicarbonate + L-glutamine → 2 proton + L-glutamate(1-) + hydrogenphosphate + 2 ADP + Carbamoyl phosphate | cytosol | 6.3.5.5 | g.23116.CDS.1488 and g.23116.CDS.1917 | -
aspartate carbamoyltransferase | L-aspartate(1-) + Carbamoyl phosphate → proton + hydrogenphosphate + N-Carbamoyl-L-aspartate | cytosol | 2.1.3.2 | g.23116.CDS.2060 or g.23116.CDS.2392 | -
dihydroorotase | Water + (S)-dihydroorotate ⇌ proton + N-Carbamoyl-L-aspartate | cytosol | 3.5.2.3 | g.23116.CDS.1294 | -
CTP synthase (glutamine) | Water + ATP + L-glutamine + UTP → 2 proton + L-glutamate(1-) + hydrogenphosphate + ADP + CTP | cytosol | 6.3.4.2 | g.23116.CDS.2294 | -
dihydoorotic acid dehydrogenase (quinone8) | Ubiquinone-8 + (S)-dihydroorotate → Ubiquinol-8 + Orotate | cytosol | - | g.23116.CDS.1690 and g.23116.CDS.1580 | -
Orotidine-5'-phosphate pyrophosphate phosphoribosyltransferase | 5-Phospho-alpha-D-ribose 1-diphosphate + Orotate → Diphosphate + Orotidine 5'-phosphate | cytosol | - | g.23116.CDS.2284 | -
orotidine-5'-phosphate decarboxylase | proton + Orotidine 5'-phosphate → carbon dioxide + UMP | cytosol | 4.1.1.23 | g.23116.CDS.1866 | -
dihydroorotic acid (menaquinone-8) | Menaquinone 8 + (S)-dihydroorotate → Menaquinol 8 + Orotate | cytosol | - | g.23116.CDS.1690 and g.23116.CDS.1580 | -
Fumarate dependent DHORD | Fumarate + (S)-dihydroorotate → Succinate + Orotate | cytosol | 1.3.98.1 | - | -
(S)-Dihydroorotateoxygen oxidoreductase | O2 + (S)-dihydroorotate → Hydrogen peroxide + Orotate | cytosol | 1.3.99.11 | g.23116.CDS.1690 and g.23116.CDS.1580 | -
uridine kinase (ATP:Uridine) | ATP + Uridine → proton + ADP + UMP | cytosol | 2.7.1.213, 2.7.1.48 | g.23116.CDS.710 or g.23116.CDS.1084 | -
uridine kinase (GTP:Uridine) | GTP + Uridine → proton + GDP + UMP | cytosol | 2.7.1.48 | g.23116.CDS.710 or g.23116.CDS.1084 | -
Uridine kinase (ITP:Uridine) | Uridine + ITP(3-) → proton + IDP(3-) + UMP | cytosol | 2.7.1.48 | g.23116.CDS.710 or g.23116.CDS.1084 | -
uridine kinase (dTTP:Uridine) | Uridine + dTTP → proton + dTDP + UMP | cytosol | - | - | -
yUMP synthetase | alpha-D-Ribose 5-phosphate + uracil ⇌ Water + Pseudouridine 5-phosphate | cytosol | - | (g.23116.CDS.1935 and g.23116.CDS.1735) or unknown genes and g.23116.CDS.2465 and g.23116.CDS.2100 and unknown gene and g.23116.CDS.1564) | -

Subsystem: Pyrimidine synthesis